Organism: Saccharomyces cerevisiae S288C
Source: YMDB

## Proteins
Probable 1-acyl-sn-glycerol-3-phosphate acyltransferase (SLC1, YDL052C, P33333); Glycerol-3-phosphate O-acyltransferase 1 (GPT1, YBL011W, P32784); Glycerol-3-phosphate O-acyltransferase 2 (GPT2, YKR067W, P36148); Lysophospholipid acyltransferase (ALE1, YOR175C, Q08548); CDP-diacylglycerol--glycerol-3-phosphate 3-phosphatidyltransferase (PGS1, YCL004W, P25578); Phosphatidate cytidylyltransferase (CDS1, YBR029C, P38221); Cardiolipin synthase (CRD1, YDL142C, Q07560); Lipase 5 (TGL5, YOR081C, Q12043); Lipase 4 (TGL4, YKR089C, P36165); Phosphatidylglycerophosphatase GEP4, mitochondrial (GEP4, YHR100C, P38812); Taz1p (N1NWI7); Cld1p (N1P9W4); Mitochondrial distribution and morphology protein 35 (MDM35, YKL053C-A, O60200); Mitochondrial distribution and morphology protein 10 (MDM10, YAL010C, P18409); Maintenance of mitochondrial morphology protein 1 (MMM1, YLL006W, P41800); Mitochondrial distribution and morphology protein 34 (MDM34, YGL219C, P53083); Phosphatidate cytidylyltransferase, mitochondrial (TAM41, YGR046W, P53230); Protein UPS1, mitochondrial (UPS1, YLR193C, Q05776); Lysophosphatidic acid:oleoyl-CoA acyltransferase 1 (LOA1, YPR139C, Q06508); Mitochondrial distribution and morphology protein 12 (MDM12, YOL009C, Q92328)

## Metabolites
Coenzyme A; Glycerol 3-phosphate; Pyrophosphate; LPA(16:0/0:0); Cytidine triphosphate; Palmityl-CoA; Dihydroxyacetone phosphate; Cytidine monophosphate; NADPH; NADP; hexadec-2-enoyl-CoA; palmitoyl-CoA; hydron; water; phosphate; PA(16:0/16:1(9Z)); CL(15:1(9Z)/15:1(11Z)/16:1(11Z)/18:1(9Z)); 1-MLCL(0:0/16:0/16:0/16:0); 2-MLCL(16:0/16:0/16:0/0:0); CDP-DG(15:1(9Z)/15:1(11Z)); CDP-DG(16:1(11Z)/18:1(9Z)); PA(15:1(9Z)/15:1(11Z)); PGP(15:1(9Z)/15:1(11Z)); PG(15:1(9Z)/15:1(11Z)); Glycerone phosphate

## Reactions of these enzymes among the pathway's metabolites
1. PA(15:1(9Z)/15:1(11Z)) + Hydrogen Ion + Cytidine triphosphate => Pyrophosphate + CDP-DG(15:1(9Z)/15:1(11Z)); enzyme: Phosphatidate cytidylyltransferase (CDS1), Phosphatidate cytidylyltransferase, mitochondrial (TAM41)
2. CDP-DG(15:1(9Z)/15:1(11Z)) + Glycerol 3-phosphate => PGP(15:1(9Z)/15:1(11Z)) + Hydrogen Ion + Cytidine monophosphate; enzyme: CDP-diacylglycerol--glycerol-3-phosphate 3-phosphatidyltransferase (PGS1)
3. PGP(15:1(9Z)/15:1(11Z)) + Water => Phosphate + PG(15:1(9Z)/15:1(11Z)); enzyme: Phosphatidylglycerophosphatase GEP4, mitochondrial (GEP4)
4. PG(15:1(9Z)/15:1(11Z)) + CDP-DG(16:1(11Z)/18:1(9Z)) => Cytidine monophosphate + Hydrogen Ion + CL(15:1(9Z)/15:1(11Z)/16:1(11Z)/18:1(9Z)); enzyme: Cardiolipin synthase (CRD1)
5. CL(15:1(9Z)/15:1(11Z)/16:1(11Z)/18:1(9Z)) => 1-MLCL(0:0/16:0/16:0/16:0); enzyme: Cld1p (N1P9W4)
6. 2-MLCL(16:0/16:0/16:0/0:0) => CL(15:1(9Z)/15:1(11Z)/16:1(11Z)/18:1(9Z)); enzyme: Taz1p (N1NWI7)

Pathway: Cardiolipin Biosynthesis CL(15:1(9Z)/15:1(11Z)/16:1(11Z)/18:1(9Z)) (PW012141)